# Cardiolipin Biosynthesis CL(a-13:0/i-19:0/i-18:0/i-19:0) (SMP0047741, PW048647)

Organism: Homo sapiens
Category: Disease

## Summary
Cardiolipin (CL) is an important component of the inner mitochondrial membrane where it constitutes about 20% of the total lipid composition. It is essential for the optimal function of numerous enzymes that are involved in mitochondrial energy metabolism. (Wikipedia) Cardiolipin biosynthesis occurs mainly in the mitochondria, but there also exists an alternative synthesis route for CDP-diacylglycerol that takes place in the endoplasmic reticulum. This second route may supplement this pathway. All membrane-localized enzymes are coloured dark green in the image. First, dihydroxyacetone phosphate (or glycerone phosphate) from glycolysis is used by the cytosolic enzyme glycerol-3-phosphate dehydrogenase [NAD(+)] to synthesize sn-glycerol 3-phosphate. Second, the mitochondrial outer membrane enzyme glycerol-3-phosphate acyltransferase esterifies an acyl-group to the sn-1 position of sn-glycerol 3-phosphate to form 1-acyl-sn-glycerol 3-phosphate (lysophosphatidic acid or LPA). Third, the enzyme 1-acyl-sn-glycerol-3-phosphate acyltransferase converts LPA into phosphatidic acid (PA or 1,2-diacyl-sn-glycerol 3-phosphate) by esterifying an acyl-group to the sn-2 position of the glycerol backbone. PA is then transferred to the inner mitochondrial membrane to continue cardiolipin synthesis. Fourth, magnesium-dependent phosphatidate cytidylyltransferase catalyzes the conversion of PA into CDP-diacylglycerol. Fifth, CDP-diacylglycerol--glycerol-3-phosphate 3-phosphatidyltransferase synthesizes phosphatidylglycerophosphate (PGP). Sixth, phosphatidylglycerophosphatase and protein-tyrosine phosphatase dephosphorylates PGP to form phosphatidylglycerol (PG). Last, cardiolipin synthase catalyzes the synthesis of cardiolipin by transferring a phosphatidyl group from a second CDP-diacylglycerol to PG. It requires a divalent metal cation cofactor. Newly synthesized cardiolipins undergo remodeling, a process carried out by the enzyme tafazzin. A mutated tafazzin gene disrupts this post-synthetic remodeling and causes Barth syndrome (BTHS), an X-linked human disease (PMID: 16973164). BTHS patients seem to lack acyl specificity and consequently, many potential cardiolipin species can exist (PMID: 16226238).

## Reactions
1. NADH + Dihydroxyacetone phosphate + Hydrogen Ion => NAD + Glycerol 3-phosphate; catalysed by Glycerol-3-phosphate dehydrogenase [NAD(+)], cytoplasmic (GPD1)
2. Anteisotridecanoyl-CoA + Glycerol 3-phosphate => Coenzyme A + LPA(a-13:0/0:0); catalysed by Glycerol-3-phosphate acyltransferase 1, mitochondrial (GPAM)
3. LPA(a-13:0/0:0) + Isononadecanoyl-CoA => Coenzyme A + PA(a-13:0/i-19:0); catalysed by 1-acyl-sn-glycerol-3-phosphate acyltransferase epsilon (AGPAT5)
4. Cytidine triphosphate + PA(a-13:0/i-19:0) => CDP-DG(a-13:0/i-19:0) + Pyrophosphate; catalysed by Phosphatidate cytidylyltransferase 2 (CDS2); EC 2.7.7.41
5. CDP-DG(a-13:0/i-19:0) + Glycerol 3-phosphate => Cytidine monophosphate + PGP(a-13:0/i-19:0); catalysed by CDP-diacylglycerol--glycerol-3-phosphate 3-phosphatidyltransferase, mitochondrial (PGS1); EC 2.7.8.5
6. Water + PGP(a-13:0/i-19:0) => PG(a-13:0/i-19:0) + Phosphate; catalysed by Phosphatidylglycerophosphatase and protein-tyrosine phosphatase 1 (PTPMT1)
7. PG(a-13:0/i-19:0) + CDP-DG(i-18:0/i-19:0) => Cytidine monophosphate + CL(a-13:0/i-19:0/i-18:0/i-19:0); catalysed by Cardiolipin synthase (CRLS1)

## Linked pathways
Glycolysis via Dihydroxyacetone phosphate

## Proteins
Phosphatidate cytidylyltransferase 2 (CDS2, O95674); Cardiolipin synthase (CRLS1, Q9UJA2); CDP-diacylglycerol--glycerol-3-phosphate 3-phosphatidyltransferase, mitochondrial (PGS1, Q32NB8); Glycerol-3-phosphate acyltransferase 1, mitochondrial (GPAM, Q9HCL2); Glycerol-3-phosphate dehydrogenase [NAD(+)], cytoplasmic (GPD1, P21695); Phosphatidylglycerophosphatase and protein-tyrosine phosphatase 1 (PTPMT1, Q8WUK0); 1-acyl-sn-glycerol-3-phosphate acyltransferase epsilon (AGPAT5, Q9NUQ2)

## Metabolites
Anteisotridecanoyl-CoA; CDP-DG(a-13:0/i-19:0); CDP-DG(i-18:0/i-19:0); CL(a-13:0/i-19:0/i-18:0/i-19:0); Coenzyme A; Cytidine monophosphate; Cytidine triphosphate; Dihydroxyacetone phosphate; Glycerol 3-phosphate; Hydrogen Ion; Isononadecanoyl-CoA; LPA(a-13:0/0:0); NAD; NADH; PA(a-13:0/i-19:0); PG(a-13:0/i-19:0); PGP(a-13:0/i-19:0); Phosphate; Pyrophosphate; Water

## References
PMID 16678169, PMID 21173190, PMID 22409430, PMID 18238778, PMID 16460752, PMID 24549054, PMID 7772607, PMID 14702039, PMID 17974005